One subsystem of eciCG875_repaired (xueliang20/MPECMM), a genome-scale metabolic model of Corynebacterium glutamicum ATCC 13032: 6 reactions.
The model file names no subsystems; reactions are grouped by the subsystem or pathway that their identifiers have in BiGG, VMH, KEGG or MetaCyc, so a group may be only a fragment of its pathway.

reaction | equation | compartment | EC | gene rule | PMID
Methylglyoxal synthase | Dihydroxyacetone phosphate <=> Methylglyoxal + Phosphate | cytosol | 4.2.3.3 | - | -
Lactoylglutathione lyase | Reduced glutathione + Methylglyoxal <=> (R)-S-Lactoylglutathione | cytosol | 4.4.1.5 | - | -
Hydroxyacylglutathione hydrolase | 1.2e-05 prot_Q8NU87 + H2O + (R)-S-Lactoylglutathione <=> Reduced glutathione + H+ + D-Lactate | cytosol | 3.1.2.6 | - | -
Hydroxyacylglutathione hydrolase | 1.6e-05 prot_Q8NQW2 + H2O + (R)-S-Lactoylglutathione <=> Reduced glutathione + H+ + D-Lactate | cytosol | 3.1.2.6 | - | -
Hydroxyacylglutathione hydrolase | 1e-06 prot_Q8NQ06 + H2O + (R)-S-Lactoylglutathione <=> Reduced glutathione + H+ + D-Lactate | cytosol | 3.1.2.6 | - | -
Aldose reductase (methylglyoxal) | H+ + Methylglyoxal + NADPH <=> acetol + NADP+ | cytosol | 1.1.1.- | - | -

Subsystem: Methylglyoxal Metabolism